One subsystem of AGORA2 Staphylococcus aureus M1015, a genome-scale metabolic model of Staphylococcus aureus M1015, version 2.01: 9 reactions and 14 genes.

- 2 Acetyl-CoA <=> Acetoacetyl-CoA + CoA in the cytosol. Acetyl Coenzyme A C-Acetyltransferase (EC 2.3.1.9), encoded by (U55_RS05105 or U55_RS07385 or U55_RS06345) or (U55_RS06345 or U55_RS07385). Rhea 21039; KEGG R00238; MetaNetX MNXR95194.
- chorismate + L-glutamine => anthranilate + L-glutamate + H+ + Pyruvate in the cytosol. anthranilate synthase (EC 4.1.3.27), encoded by 1158709.3.1411_1.peg or 1158709.3.1412_2.peg. MetaNetX MNXR32743.
- anthranilate + 5-Phospho-alpha-D-ribose 1-diphosphate => Diphosphate + N-(5-Phospho-D-ribosyl)anthranilate in the cytosol. anthranilate phosphoribosyltransferase (EC 2.4.2.18), encoded by 1158709.3.1413_5.peg. MetaNetX MNXR68365.
- N-(5-Phospho-D-ribosyl)anthranilate <=> 1-(2-Carboxyphenylamino)-1-deoxy-D-ribulose 5-phosphate in the cytosol. phosphoribosylanthranilate isomerase (EC 5.3.1.24), encoded by 1158709.3.1415_6.peg. MetaNetX MNXR4422.
- 1-(2-Carboxyphenylamino)-1-deoxy-D-ribulose 5-phosphate + H+ => C-(3-Indolyl)-glycerol 3-phosphate + CO2 + H2O in the cytosol. indole-3-glycerol-phosphate synthase (EC 4.1.1.48), encoded by 1158709.3.1414_9.peg. MetaNetX MNXR3091.
- C-(3-Indolyl)-glycerol 3-phosphate + L-serine => Glyceraldehyde 3-phosphate + H2O + L-tryptophan in the cytosol. tryptophan synthase (indoleglycerol phosphate) (EC 4.2.1.20), encoded by 1158709.3.1416_11.peg or 1158709.3.1417_10.peg. MetaNetX MNXR7565.
- C-(3-Indolyl)-glycerol 3-phosphate <=> Glyceraldehyde 3-phosphate + Indole in the cytosol. (1S,2R)-1-C-(indol-3-yl)glycerol 3-phosphate (EC 4.2.1.20), encoded by U55_RS11215 and U55_RS11210. MetaNetX MNXR9546.
- Indole + L-serine => H2O + L-tryptophan in the cytosol. tryptophan synthase (indole) (EC 4.2.1.122, 4.2.1.20), encoded by U55_RS11210 and U55_RS11215.
- chorismate + Ammonium => anthranilate + H2O + H+ + Pyruvate in the cytosol. anthranilate synthase 2 (EC 4.1.3.27), encoded by U55_RS11190 and U55_RS11185. MetaNetX MNXR81688.

Subsystem: Tryptophan metabolism